One subsystem of SRR9274767.asm1 (Gibbons-Lab/2021_microbiome_course_data), a genome-scale metabolic model of an organism or community that the file does not name: 21 reactions and 19 genes.
The model file names no subsystems; reactions are grouped by the subsystem or pathway that their identifiers have in BiGG, VMH, KEGG or MetaCyc, so a group may be only a fragment of its pathway.

- D-Erythrose 4-phosphate + H2O + Phosphoenolpyruvate → 2-Dehydro-3-deoxy-D-arabino-heptonate 7-phosphate + Phosphate in the cytosol. 3-deoxy-D-arabino-heptulosonate 7-phosphate synthetase (EC 2.5.1.54), encoded by k141_115_2.
- 2-Dehydro-3-deoxy-D-arabino-heptonate 7-phosphate → 3-Dehydroquinate + Phosphate in the cytosol. 3-dehydroquinate synthase (EC 4.2.3.4), no gene assigned.
- 3-Dehydroquinate → 3-Dehydroshikimate + H2O in the cytosol. 3-dehydroquinate dehydratase, irreversible (EC 4.2.1.10), encoded by k141_1102_2 or k141_1247_1.
- 3-Dehydroshikimate + H+ + NADPH ⇌ NADP+ + Shikimate in the cytosol. Shikimate dehydrogenase (EC 1.1.1.25, 1.1.1.282), encoded by k141_765_14.
- ATP + Shikimate → ADP + H+ + Shikimate 5-phosphate in the cytosol. Shikimate kinase (EC 2.7.1.71), encoded by k141_741_1.
- Phosphoenolpyruvate + Shikimate 5-phosphate ⇌ 5-O-(1-Carboxyvinyl)-3-phosphoshikimate + Phosphate in the cytosol. 3-phosphoshikimate 1-carboxyvinyltransferase (EC 2.5.1.19), encoded by k141_2842_2.
- 5-O-(1-Carboxyvinyl)-3-phosphoshikimate → Chorismate + Phosphate in the cytosol. Chorismate synthase (EC 4.2.3.5), encoded by k141_846_14.
- Chorismate + L-Glutamine → Anthranilate + L-Glutamate + H+ + Pyruvate in the cytosol. Anthranilate synthase (EC 4.1.3.27), encoded by k141_1208_1.
- Anthranilate + 5-Phospho-alpha-D-ribose 1-diphosphate → Diphosphate + N-(5-Phospho-D-ribosyl)anthranilate in the cytosol. Anthranilate phosphoribosyltransferase (EC 2.4.2.18), encoded by k141_1208_1.
- N-(5-Phospho-D-ribosyl)anthranilate → 1-(2-Carboxyphenylamino)-1-deoxy-D-ribulose 5-phosphate in the cytosol. Phosphoribosylanthranilate isomerase (irreversible) (EC 5.3.1.24), no gene assigned.
- 1-(2-Carboxyphenylamino)-1-deoxy-D-ribulose 5-phosphate + H+ → C'-(3-Indolyl)-glycerol 3-phosphate + CO2 + H2O in the cytosol. Indole-3-glycerol-phosphate synthase (EC 4.1.1.48), no gene assigned.
- C'-(3-Indolyl)-glycerol 3-phosphate + L-Serine → Glyceraldehyde 3-phosphate + H2O + L-Tryptophan in the cytosol. Tryptophan synthase (indoleglycerol phosphate) (EC 4.2.1.20), encoded by k141_1063_2 or k141_1208_2 or (k141_1063_2 and k141_1208_2) or (k141_1063_2 and k141_3209_2) or (k141_1063_2 and k141_1208_2 and k141_3209_2).
- H2O + L-Tryptophan ⇌ Indole + Ammonium + Pyruvate in the cytosol. Tryptophanase (L-tryptophan) (EC 4.1.99.1), encoded by k141_1293_19.
- Indole + L-Serine → H2O + L-Tryptophan in the cytosol. Tryptophan synthase (indole) (EC 4.2.1.122, 4.2.1.20), encoded by k141_1208_2 or k141_3209_2 or (k141_1063_2 and k141_1208_2).
- C'-(3-Indolyl)-glycerol 3-phosphate → Glyceraldehyde 3-phosphate + Indole in the cytosol. Tryptophan synthase (indoleglycerol phosphate) (EC 4.1.2.8, 4.2.1.20), encoded by k141_1063_2 or k141_1208_2 or (k141_1063_2 and k141_1208_2).
- 2-Oxoglutarate + L-Phenylalanine ⇌ L-Glutamate + Phenylpyruvate in the cytosol. Phenylalanine transaminase (EC 2.6.1.1, 2.6.1.5, 2.6.1.57, 2.6.1.9), encoded by k141_1022_1 or k141_1494_2 or k141_2247_2 or k141_2638_1 or k141_2655_2 or k141_3289_5.
- 2-Oxoglutarate + L-Tyrosine ⇌ 3-(4-Hydroxyphenyl)pyruvate + L-Glutamate in the cytosol. Tyrosine transaminase (EC 2.6.1.1, 2.6.1.5, 2.6.1.57, 2.6.1.9), encoded by k141_1022_1 or k141_2247_2 or k141_2638_1 or k141_2655_2 or k141_3289_5.
- 3-(4-Hydroxyphenyl)pyruvate + L-Glutamate → 2-Oxoglutarate + L-Tyrosine in the cytosol. Tyrosine transaminase  irreversible (EC 2.6.1.1, 2.6.1.5, 2.6.1.57, 2.6.1.9), encoded by k141_1494_2 or k141_2655_2 or k141_3289_5.
- Chorismate → Prephenate in the cytosol. Chorismate mutase (EC 5.4.99.5), encoded by k141_115_2 or k141_1264_1.
- NAD+ + Prephenate → 3-(4-Hydroxyphenyl)pyruvate + CO2 + NADH in the cytosol. Prephenate dehydrogenase (EC 1.3.1.12), encoded by k141_1264_1.
- H+ + Prephenate → CO2 + H2O + Phenylpyruvate in the cytosol. Prephenate dehydratase (EC 4.2.1.51, 4.2.1.91), no gene assigned.

Subsystem: Tyrosine, Tryptophan, and Phenylalanine Metabolism